Pyrimidine catabolism in Enterococcus faecium TX1330
Subsystem of AGORA2 Enterococcus faecium TX1330, a genome-scale metabolic model of Enterococcus faecium TX1330, version 2.01. It holds 7 reactions and 7 genes.

reaction | equation | compartment | EC | gene rule | PMID
dCMP deaminase irreversible | dCMP + Water + proton => dUMP + Ammonium | cytosol | - | 525279.3.peg.30 | -
Deoxycytidine Deaminase | Deoxycytidine + Water + proton => Deoxyuridine + Ammonium | cytosol | 3.5.4.5 | 525279.3.peg.1527 or 525279.3.peg.2 | -
NAD dependent dihydoorotic acid dehydrogenase | (S)-dihydroorotate + Nicotinamide adenine dinucleotide => proton + Nicotinamide adenine dinucleotide - reduced + Orotate | cytosol | - | 525279.3.140_10.peg or 525279.3.141_11.peg | -
DUTP Diphosphatase | dUTP + Water => dUMP + proton + Diphosphate | cytosol | 3.6.1.-, 3.6.1.23, 3.6.1.9 | 525279.3.peg.2151 | -
Cytidine Deaminase | Cytidine + Water + proton => Ammonium + Uridine | cytosol | 3.5.4.5 | 525279.3.peg.1527 or 525279.3.peg.2 | -
Pyrimidine-Nucleoside Phosphorylase (Uracil) | hydrogenphosphate + Uridine <=> alpha-D-Ribose 1-phosphate + uracil | cytosol | 2.4.2.2, 2.4.2.3 | 525279.3.peg.1525 | -
pyrimidine nucleoside phosphorylase cytosine | cytosine + alpha-D-Ribose 1-phosphate <=> Cytidine + hydrogenphosphate | cytosol | 2.4.2.2 | 525279.3.peg.1525 | -